One subsystem of GCA_030296915.1 (dienerlab/2026_strain_course), a genome-scale metabolic model of an organism or community that the file does not name: 12 reactions and 4 genes.

1. ATP:D-fructose 6-phosphotransferase, EC 2.7.1.1, 2.7.1.2
   ATP + D-Fructose => H+ + ADP + D-fructose-6-phosphate  (cytosol)
   Genes: AP028031_1_239

2. D-glucose-6-phosphate aldose-ketose-isomerase, EC 5.3.1.9
   D-glucose-6-phosphate <=> D-fructose-6-phosphate  (cytosol)
   Genes: AP028031_1_245

3. beta-D-Glucose 6-phosphate ketol-isomerase, EC 5.3.1.9
   beta-D-Glucose 6-phosphate <=> D-fructose-6-phosphate  (cytosol)
   Genes: AP028031_1_245

4. alpha-D-Glucose 1-phosphate 1,6-phosphomutase, EC 5.4.2.2
   Glucose-1-phosphate <=> D-glucose-6-phosphate  (cytosol)
   Genes: AP028031_1_194

5. alpha-D-Glucose 6-phosphate ketol-isomerase, EC 5.3.1.9
   D-glucose-6-phosphate <=> beta-D-Glucose 6-phosphate  (cytosol)
   Genes: AP028031_1_245

6. alpha-D-glucose 1,6-phosphomutase, EC 5.4.2.2
   Glucose-1-phosphate <=> beta-D-Glucose 6-phosphate  (cytosol)
   Genes: AP028031_1_194

7. D-Ribose 1,5-phosphomutase, EC 5.4.2.7
   Ribose 1-phosphate <=> ribose-5-phosphate  (cytosol)
   Genes: AP028031_1_194 or AP028031_1_922

8. alpha-D-Hexose 1-phosphate 1,6-phosphomutase, EC 5.4.2.2
   alpha-D-Hexose 1-phosphate <=> alpha-D-Hexose 6-phosphate  (cytosol)
   Genes: AP028031_1_194

9. ATP:D-fructose 6-phosphotransferase, EC 2.7.1.1, 2.7.1.2
   ATP + D-Fructose => H+ + ADP + 6-O-phosphonato-beta-D-fructofuranose  (cytosol)
   Genes: AP028031_1_239

10. alpha-D-Glucose 6-phosphate ketol-isomerase, EC 5.3.1.9
   6-O-phosphonato-alpha-D-glucopyranose <=> 6-O-phosphonato-beta-D-fructofuranose  (cytosol)
   Genes: AP028031_1_245

11. D-Ribose 1,5-phosphomutase, EC 5.4.2.7
   Ribose 1-phosphate <=> alpha-D-Ribose 5-phosphate  (cytosol)
   Genes: AP028031_1_194 or AP028031_1_922

12. ATP:D-fructose 6-phosphotransferase, EC 2.7.1.1, 2.7.1.2
   ATP + FRUCTOSE => H+ + ADP + 6-O-phosphonato-beta-D-fructofuranose  (cytosol)
   Genes: AP028031_1_239

Subsystem: sucrose degradation II (sucrose synthase)